# Cardiolipin Biosynthesis CL(a-13:0/18:2(9Z,11Z)/18:2(9Z,11Z)/23:0) (SMP0702020)

Organism: Rattus norvegicus
Category: Metabolite Pathway / Metabolic
Propagated by homology from SMP0241946

## Description
Cardiolipin (CL) is an important component of the inner mitochondrial membrane where it constitutes about 20% of the total lipid composition. It is essential for the optimal function of numerous enzymes that are involved in mitochondrial energy metabolism (Wikipedia). Cardiolipin biosynthesis occurs mainly in the mitochondria, but there also exists an alternative synthesis route for CDP-diacylglycerol that takes place in the endoplasmic reticulum. This second route may supplement this pathway. All membrane-localized enzymes are coloured dark green in the image. First, dihydroxyacetone phosphate (or glycerone phosphate) from glycolysis is used by the cytosolic enzyme glycerol-3-phosphate dehydrogenase [NAD(+)] to synthesize sn-glycerol 3-phosphate. Second, the mitochondrial outer membrane enzyme glycerol-3-phosphate acyltransferase esterifies an acyl-group to the sn-1 position of sn-glycerol 3-phosphate to form 1-acyl-sn-glycerol 3-phosphate (lysophosphatidic acid or LPA). Third, the enzyme 1-acyl-sn-glycerol-3-phosphate acyltransferase converts LPA into phosphatidic acid (PA or 1,2-diacyl-sn-glycerol 3-phosphate) by esterifying an acyl-group to the sn-2 position of the glycerol backbone. PA is then transferred to the inner mitochondrial membrane to continue cardiolipin synthesis. Fourth, magnesium-dependent phosphatidate cytidylyltransferase catalyzes the conversion of PA into CDP-diacylglycerol. Fifth, CDP-diacylglycerol--glycerol-3-phosphate 3-phosphatidyltransferase synthesizes phosphatidylglycerophosphate (PGP). Sixth, phosphatidylglycerophosphatase and protein-tyrosine phosphatase dephosphorylates PGP to form phosphatidylglycerol (PG). Last, cardiolipin synthase catalyzes the synthesis of cardiolipin by transferring a phosphatidyl group from a second CDP-diacylglycerol to PG. It requires a divalent metal cation cofactor.

## References
PMID 15057822, PMID 22673903, PMID 15489334, PMID 15632090